Organism: Saccharomyces cerevisiae S288C
Source: YMDB

Reactions of these enzymes among the pathway's metabolites:
1. PA(10:0/14:0) + Hydrogen Ion + Cytidine triphosphate => Pyrophosphate + CDP-DG(10:0/14:0); enzyme: Phosphatidate cytidylyltransferase (CDS1), Phosphatidate cytidylyltransferase, mitochondrial (TAM41)
2. CDP-DG(10:0/14:0) + Glycerol 3-phosphate => PGP(16:0/16:0) + Hydrogen Ion + Cytidine monophosphate; enzyme: CDP-diacylglycerol--glycerol-3-phosphate 3-phosphatidyltransferase (PGS1)
3. PGP(16:0/16:0) + water => phosphate + PG(16:0/16:0); enzyme: Phosphatidylglycerophosphatase GEP4, mitochondrial (GEP4)
4. PG(16:0/16:0) + CDP-DG(14:1(9Z)/26:1(11Z)) => Cytidine monophosphate + Hydrogen Ion + CL(10:0/14:0/14:1(9Z)/26:1(11Z)); enzyme: Cardiolipin synthase (CRD1)
5. CL(10:0/14:0/14:1(9Z)/26:1(11Z)) => 1-MLCL(0:0/10:0/14:0/14:1(9Z)); enzyme: Cld1p (N1P9W4)
6. 2-MLCL(10:0/14:0/14:1(9Z)/0:0) => CL(10:0/14:0/14:1(9Z)/26:1(11Z)); enzyme: Taz1p (N1NWI7)

Proteins:
Probable 1-acyl-sn-glycerol-3-phosphate acyltransferase (SLC1, YDL052C, P33333); Glycerol-3-phosphate O-acyltransferase 1 (GPT1, YBL011W, P32784); Glycerol-3-phosphate O-acyltransferase 2 (GPT2, YKR067W, P36148); Lysophospholipid acyltransferase (ALE1, YOR175C, Q08548); CDP-diacylglycerol--glycerol-3-phosphate 3-phosphatidyltransferase (PGS1, YCL004W, P25578); Phosphatidate cytidylyltransferase (CDS1, YBR029C, P38221); Cardiolipin synthase (CRD1, YDL142C, Q07560); Lipase 5 (TGL5, YOR081C, Q12043); Lipase 4 (TGL4, YKR089C, P36165); Phosphatidylglycerophosphatase GEP4, mitochondrial (GEP4, YHR100C, P38812); Taz1p (N1NWI7); Cld1p (N1P9W4); Mitochondrial distribution and morphology protein 35 (MDM35, YKL053C-A, O60200); Mitochondrial distribution and morphology protein 10 (MDM10, YAL010C, P18409); Maintenance of mitochondrial morphology protein 1 (MMM1, YLL006W, P41800); Mitochondrial distribution and morphology protein 34 (MDM34, YGL219C, P53083); Phosphatidate cytidylyltransferase, mitochondrial (TAM41, YGR046W, P53230); Protein UPS1, mitochondrial (UPS1, YLR193C, Q05776); Lysophosphatidic acid:oleoyl-CoA acyltransferase 1 (LOA1, YPR139C, Q06508); Mitochondrial distribution and morphology protein 12 (MDM12, YOL009C, Q92328)

Metabolites:
Coenzyme A; Glycerol 3-phosphate; Pyrophosphate; LPA(16:0/0:0); Cytidine triphosphate; Palmityl-CoA; Dihydroxyacetone phosphate; Cytidine monophosphate; NADPH; NADP; hexadec-2-enoyl-CoA; palmitoyl-CoA; hydron; water; phosphate; PA(16:0/16:1(9Z)); CL(10:0/14:0/14:1(9Z)/26:1(11Z)); 1-MLCL(0:0/10:0/14:0/14:1(9Z)); 2-MLCL(10:0/14:0/14:1(9Z)/0:0); CDP-DG(10:0/14:0); CDP-DG(14:1(9Z)/26:1(11Z)); PA(10:0/14:0); PGP(16:0/16:0); PG(16:0/16:0); Glycerone phosphate

Pathway: Cardiolipin Biosynthesis CL(10:0/14:0/14:1(9Z)/26:1(11Z)) (PW004049)